A KEGG organism pathway
Organism: Pseudomonas paraeruginosa (Prokaryotes > Bacteria > other Gammaproteobacteria > Pseudomonas)
The steps and any description are KEGG's general ones. This genome's genes are matched to them by orthology.

## Reaction sequence 1
Step 1: Oxaloacetate + Propanoyl-CoA <=> 2-Methylcitrate. 2-Methylcitrate + CoA <=> Propanoyl-CoA + Oxaloacetate + H2O (R00931, EC 2.3.3.5). Catalysed by 2-methylcitrate synthase: B7D75_21295.
Step 2: 2-Methylcitrate => 2-Methyl-trans-aconitate. 2-Methylcitrate <=> 2-Methyl-trans-aconitate + H2O (R11263, EC 4.2.1.117). Catalysed by 2-methylcitrate dehydratase (2-methyl-trans-aconitate forming): acnD (B7D75_21300).
Step 3: 2-Methyl-trans-aconitate <=> (Z)-But-2-ene-1,2,3-tricarboxylate (R11264, EC 5.3.3.-). Catalysed by 2-methylaconitate isomerase: prpF (B7D75_21305).
  Alternative to steps 2-3: 2-Methylcitrate => (Z)-But-2-ene-1,2,3-tricarboxylate. 2-Methylcitrate <=> (Z)-But-2-ene-1,2,3-tricarboxylate + H2O (R04424, EC 4.2.1.79). Catalysed by 2-methylcitrate dehydratase: prpD (B7D75_21310).
Step 4: (Z)-But-2-ene-1,2,3-tricarboxylate <=> (2S,3R)-3-Hydroxybutane-1,2,3-tricarboxylate. (2S,3R)-3-Hydroxybutane-1,2,3-tricarboxylate <=> (Z)-But-2-ene-1,2,3-tricarboxylate + H2O (R04425, EC 4.2.1.99). Catalysed by aconitate hydratase 2 / 2-methylisocitrate dehydratase: acnB (B7D75_16110).
Step 5: (2S,3R)-3-Hydroxybutane-1,2,3-tricarboxylate <=> Succinate. (2S,3R)-3-Hydroxybutane-1,2,3-tricarboxylate <=> Pyruvate + Succinate (R00409, EC 4.1.3.30). Catalysed by methylisocitrate lyase: B7D75_21290.
Step 6: Succinate => Fumarate. Quinone + Succinate <=> Hydroquinone + Fumarate (R02164, EC 1.3.5.1). Catalysed by succinate dehydrogenase flavoprotein subunit: B7D75_16965; succinate dehydrogenase iron-sulfur subunit: sdhB (B7D75_16960); succinate dehydrogenase cytochrome b subunit: sdhC (B7D75_16975); succinate dehydrogenase membrane anchor subunit: sdhD (B7D75_16970).
Step 7: Fumarate => (S)-Malate. (S)-Malate <=> Fumarate + H2O (R01082, EC 4.2.1.2). Catalysed by fumarate hydratase, class I: B7D75_22255; fumarate hydratase, class II: B7D75_21025, aspA (B7D75_23010).
Step 8: (S)-Malate => Oxaloacetate. (S)-Malate + Quinone <=> Oxaloacetate + Hydroquinone (R00361, EC 1.1.5.4). Catalysed by malate dehydrogenase (quinone): B7D75_07775, B7D75_23930.

## Further reactions
  Propanoyl-CoA <=> Propenoyl-CoA. Electron-transferring flavoprotein + Propanoyl-CoA <=> Reduced electron-transferring flavoprotein + Propenoyl-CoA (R04432, EC 1.3.8.1). Catalysed by butyryl-CoA dehydrogenase: B7D75_12405.
  Propenoyl-CoA <=> 3-Hydroxypropionyl-CoA. 3-Hydroxypropionyl-CoA <=> Propenoyl-CoA + H2O (R03045, EC 4.2.1.17). Catalysed by enoyl-CoA hydratase: B7D75_16735; 3-hydroxyacyl-CoA dehydrogenase / enoyl-CoA hydratase / 3-hydroxybutyryl-CoA epimerase: B7D75_16360; 3-hydroxyacyl-CoA dehydrogenase / enoyl-CoA hydratase / 3-hydroxybutyryl-CoA epimerase / enoyl-CoA isomerase: fadB (B7D75_10100).
  3-Oxopropanoate => Acetyl-CoA. 3-Oxopropanoate + CoA + NAD+ <=> Acetyl-CoA + CO2 + NADH + H+ (R00705, EC 1.2.1.18, 1.2.1.27). Catalysed by malonate-semialdehyde dehydrogenase (acetylating) / methylmalonate-semialdehyde dehydrogenase: mmsA (B7D75_00705), mmsA (B7D75_07315), mmsA (B7D75_21545).
  3-Oxopropanoate => Acetyl-CoA. 3-Oxopropanoate + CoA + NADP+ <=> Acetyl-CoA + CO2 + NADPH + H+ (R00706, EC 1.2.1.18). Catalysed by malonate-semialdehyde dehydrogenase (acetylating) / methylmalonate-semialdehyde dehydrogenase: mmsA.
  Propanoyl-CoA <=> Propionyladenylate. Propionyladenylate + CoA <=> AMP + Propanoyl-CoA (R00926, EC 6.2.1.1, 6.2.1.17). Catalysed by acetyl-CoA synthetase: B7D75_12390, acs (B7D75_20835), acs (B7D75_24540); propionyl-CoA synthetase: prpE (B7D75_07325).
  Propionyladenylate <=> Propanoate. ATP + Propanoate <=> Diphosphate + Propionyladenylate (R01354, EC 6.2.1.1, 6.2.1.17). Catalysed by acetyl-CoA synthetase: B7D75_12390, acs; propionyl-CoA synthetase: prpE.
  Propanoate <=> Propanoyl-CoA. ATP + Propanoate + CoA <=> ADP + Orthophosphate + Propanoyl-CoA (R00920, EC 6.2.1.13). Catalysed by acetate---CoA ligase (ADP-forming): B7D75_19975.
  Propanoyl phosphate <=> Propanoyl-CoA. Propanoyl-CoA + Orthophosphate <=> Propanoyl phosphate + CoA (R00921, EC 2.3.1.8). Catalysed by phosphate acetyltransferase: B7D75_21120.
  Thiamin diphosphate + 2-Oxobutanoate => 2-(alpha-Hydroxypropyl)thiamine diphosphate. 2-Oxobutanoate + Thiamin diphosphate <=> 2-(alpha-Hydroxypropyl)thiamine diphosphate + CO2 (R10996, EC 1.2.4.4). Catalysed by 2-oxoisovalerate dehydrogenase E1 component subunit alpha: pdhA (B7D75_07905), B7D75_13730; 2-oxoisovalerate dehydrogenase E1 component subunit beta: B7D75_07910, B7D75_13725.
  2-(alpha-Hydroxypropyl)thiamine diphosphate + Enzyme N6-(lipoyl)lysine <=> Enzyme N6-(S-propyldihydrolipoyl)lysine + Thiamin diphosphate (R10997, EC 1.2.4.4). Catalysed by 2-oxoisovalerate dehydrogenase E1 component subunit alpha: pdhA, B7D75_13730; 2-oxoisovalerate dehydrogenase E1 component subunit beta: B7D75_07910, B7D75_13725.
  Enzyme N6-(S-propyldihydrolipoyl)lysine => Enzyme N6-(dihydrolipoyl)lysine + Propanoyl-CoA. Propanoyl-CoA + Enzyme N6-(dihydrolipoyl)lysine <=> CoA + Enzyme N6-(S-propyldihydrolipoyl)lysine (R10998, EC 2.3.1.168). Catalysed by 2-oxoisovalerate dehydrogenase E2 component (dihydrolipoyl transacylase): B7D75_07915, B7D75_13720.
  Enzyme N6-(dihydrolipoyl)lysine => Enzyme N6-(lipoyl)lysine. Enzyme N6-(dihydrolipoyl)lysine + NAD+ <=> Enzyme N6-(lipoyl)lysine + NADH + H+ (R07618, EC 1.8.1.4). Catalysed by dihydrolipoyl dehydrogenase: lpdA (B7D75_13715), lpdA (B7D75_16945).
  Propanoate <=> Propanoyl phosphate. ATP + Propanoate <=> ADP + Propanoyl phosphate (R01353, EC 2.7.2.1). Catalysed by acetate kinase: B7D75_21115.
  Propenoyl-CoA => Propanoyl-CoA. Propanoyl-CoA + NADP+ <=> Propenoyl-CoA + NADPH + H+ (R00919, EC 1.3.1.-). Catalysed by acrylyl-CoA reductase (NADPH): B7D75_15835.
  3-Oxopropanoate <=> beta-Alanine. L-Alanine + 3-Oxopropanoate <=> Pyruvate + beta-Alanine (R00907, EC 2.6.1.18). Catalysed by beta-alanine--pyruvate transaminase: B7D75_00715, B7D75_27535.
  Acetyl-CoA => Malonyl-CoA. ATP + Acetyl-CoA + HCO3- <=> ADP + Orthophosphate + Malonyl-CoA (R00742, EC 6.4.1.2). Catalysed by acetyl-CoA carboxylase, biotin carboxylase subunit: B7D75_02485, accC (B7D75_25230); acetyl-CoA carboxylase carboxyl transferase subunit alpha: B7D75_06955; acetyl-CoA carboxylase carboxyl transferase subunit beta: B7D75_09490; acetyl-CoA carboxylase biotin carboxyl carrier protein: B7D75_02480, B7D75_25225.
  (S)-Methylmalonate semialdehyde => Propanoyl-CoA. (S)-Methylmalonate semialdehyde + CoA + NAD+ <=> Propanoyl-CoA + CO2 + NADH + H+ (R00935, EC 1.2.1.27). Catalysed by malonate-semialdehyde dehydrogenase (acetylating) / methylmalonate-semialdehyde dehydrogenase: mmsA.
  Succinate <=> Succinyl-CoA. ATP + Succinate + CoA <=> ADP + Orthophosphate + Succinyl-CoA (R00405, EC 6.2.1.5). Catalysed by succinyl-CoA synthetase alpha subunit: B7D75_16935.

## Compounds on the reference map, across all species
Acetyl-CoA; Succinate; Thiamin diphosphate; Malonyl-CoA; Succinyl-CoA; beta-Alanine; Propanoyl-CoA; 2-Oxobutanoate; Glycerone phosphate; Propanoate; (S)-Lactate; 3-Oxopropanoate; (S)-Lactaldehyde; Propanal; Acrylic acid; Methylglyoxal; Propane-1,2-diol; (S)-Methylmalonyl-CoA; Propynoate; Lactoyl-CoA; Propenoyl-CoA; 3-Hydroxypropanoate; (R)-Methylmalonyl-CoA; Methylmalonate; 2-Methylcitrate; beta-Alanyl-CoA; Propanoyl phosphate; (Z)-But-2-ene-1,2,3-tricarboxylate; (2S,3R)-3-Hydroxybutane-1,2,3-tricarboxylate; Hydroxyacetone; 3-Hydroxypropionyl-CoA; Propane-1-ol; Propionyladenylate; 2-Hydroxybutanoic acid; 3-Oxopropionyl-CoA; (S)-Methylmalonate semialdehyde; Enzyme N6-(lipoyl)lysine; Enzyme N6-(dihydrolipoyl)lysine; 2-(alpha-Hydroxypropyl)thiamine diphosphate; Enzyme N6-(S-propyldihydrolipoyl)lysine; 2-Methyl-trans-aconitate

The pathway described above: Propanoate metabolism - Pseudomonas paraeruginosa
KEGG pathway ppaa00640
Class: Metabolism > Carbohydrate metabolism

## Modules complete in this genome
  Methylcitrate cycle (M00982)

## Related pathways
  Glycolysis / Gluconeogenesis; Citrate cycle (TCA cycle); Glycine, serine and threonine metabolism; Cysteine and methionine metabolism; Valine, leucine and isoleucine degradation; beta-Alanine metabolism; Pyruvate metabolism; C5-Branched dibasic acid metabolism; Pantothenate and CoA biosynthesis
